Pathway: Folate biosynthesis - Bdellovibrio sp. KM01
KEGG pathway bdk00790
Organism: Bdellovibrio sp. KM01 (Prokaryotes > Bacteria > Bdellovibrionota > Bdellovibrio)
The steps and any description are KEGG's general ones. This genome's genes are matched to them by orthology.
Class: Metabolism > Metabolism of cofactors and vitamins

PreQ1 biosynthesis, GTP => 7-Aminomethyl-7-deazaguanine (module M00988, complete in this genome):
1. GTP => Formamidopyrimidine nucleoside triphosphate. GTP + H2O <=> Formamidopyrimidine nucleoside triphosphate (R00428, EC 3.5.4.16). Catalysed by GTP cyclohydrolase IA: folE (HW988_12470); GTP cyclohydrolase IB: HW988_11965.
2. Formamidopyrimidine nucleoside triphosphate => 2,5-Diaminopyrimidine nucleoside triphosphate. Formamidopyrimidine nucleoside triphosphate + H2O <=> 2,5-Diaminopyrimidine nucleoside triphosphate + Formate (R05046, EC 3.5.4.16). Catalysed by GTP cyclohydrolase IA: folE; GTP cyclohydrolase IB: HW988_11965.
3. 2,5-Diaminopyrimidine nucleoside triphosphate <=> 2,5-Diamino-6-(5'-triphosphoryl-3',4'-trihydroxy-2'-oxopentyl)-amino-4-oxopyrimidine (R05048, EC 3.5.4.16). Catalysed by GTP cyclohydrolase IA: folE; GTP cyclohydrolase IB: HW988_11965.
4. 2,5-Diamino-6-(5'-triphosphoryl-3',4'-trihydroxy-2'-oxopentyl)-amino-4-oxopyrimidine => 7,8-Dihydroneopterin 3'-triphosphate. 7,8-Dihydroneopterin 3'-triphosphate + H2O <=> 2,5-Diamino-6-(5'-triphosphoryl-3',4'-trihydroxy-2'-oxopentyl)-amino-4-oxopyrimidine (R04639, EC 3.5.4.16). Catalysed by GTP cyclohydrolase IA: folE; GTP cyclohydrolase IB: HW988_11965.
5. 7,8-Dihydroneopterin 3'-triphosphate => 6-Carboxy-5,6,7,8-tetrahydropterin. 7,8-Dihydroneopterin 3'-triphosphate + H2O <=> 6-Carboxy-5,6,7,8-tetrahydropterin + Acetaldehyde + Triphosphate (R09959, EC 4.1.2.50). Catalysed by 6-pyruvoyltetrahydropterin/6-carboxytetrahydropterin synthase: queD (HW988_10310), HW988_09775, HW988_10305.
6. 6-Carboxy-5,6,7,8-tetrahydropterin => 7-Carboxy-7-carbaguanine. 6-Carboxy-5,6,7,8-tetrahydropterin <=> 7-Carboxy-7-carbaguanine + Ammonia (R10002, EC 4.3.99.3). Catalysed by 7-carboxy-7-deazaguanine synthase: HW988_00180.
7. 7-Carboxy-7-carbaguanine => 7-Cyano-7-carbaguanine. 2 ATP + Ammonia + 7-Carboxy-7-carbaguanine <=> 2 AMP + 2 Diphosphate + 7-Cyano-7-carbaguanine (R09978, EC 6.3.4.20). Catalysed by 7-cyano-7-deazaguanine synthase: queC (HW988_08280).
8. 7-Cyano-7-carbaguanine => 7-Aminomethyl-7-carbaguanine. 7-Aminomethyl-7-carbaguanine + 2 NADP+ <=> 7-Cyano-7-carbaguanine + 2 NADPH + 2 H+ (R07605, EC 1.7.1.13). Catalysed by 7-cyano-7-deazaguanine reductase: queF (HW988_00405).

Tetrahydrofolate biosynthesis, GTP => THF (module M00126, partly present):
1. GTP => Formamidopyrimidine nucleoside triphosphate. Reaction R00428 (folE, HW988_11965), as in step 1 of module M00988.
2. Formamidopyrimidine nucleoside triphosphate => 2,5-Diaminopyrimidine nucleoside triphosphate. Reaction R05046 (folE, HW988_11965), as in step 2 of module M00988.
3. 2,5-Diaminopyrimidine nucleoside triphosphate => 2,5-Diamino-6-(5'-triphosphoryl-3',4'-trihydroxy-2'-oxopentyl)-amino-4-oxopyrimidine. Reaction R05048 (folE, HW988_11965), as in step 3 of module M00988.
4. 2,5-Diamino-6-(5'-triphosphoryl-3',4'-trihydroxy-2'-oxopentyl)-amino-4-oxopyrimidine => 7,8-Dihydroneopterin 3'-triphosphate. Reaction R04639 (folE, HW988_11965), as in step 4 of module M00988.
5. 7,8-Dihydroneopterin 3'-triphosphate => Dihydroneopterin phosphate. Reaction R04638. No gene is listed for this step.
6. Dihydroneopterin phosphate => 7,8-Dihydroneopterin. Reaction R04621. No gene is listed for this step.
- Alternative to steps 5-6: 7,8-Dihydroneopterin 3'-triphosphate => 7,8-Dihydroneopterin. 7,8-Dihydroneopterin 3'-triphosphate + 3 H2O <=> 7,8-Dihydroneopterin + 3 Orthophosphate (R04620, EC 3.1.3.1). Catalysed by alkaline phosphatase D: HW988_03045, HW988_04390, HW988_16190.
7. 7,8-Dihydroneopterin => 6-(Hydroxymethyl)-7,8-dihydropterin. Reaction R03504. No gene is listed for this step.
8. 6-(Hydroxymethyl)-7,8-dihydropterin => 6-Hydroxymethyl-7,8-dihydropterin diphosphate. Reaction R03503. No gene is listed for this step.
9. From the product of step 7: 6-(Hydroxymethyl)-7,8-dihydropterin => Dihydropteroate. Reaction R03066. No gene is listed for this step.
10. From the product of step 8: 6-Hydroxymethyl-7,8-dihydropterin diphosphate => Dihydropteroate. Reaction R03067. No gene is listed for this step.
11. Dihydropteroate => Dihydrofolate. Reaction R02237. No gene is listed for this step.
12. Dihydrofolate <=> Tetrahydrofolate. Tetrahydrofolate + NAD+ <=> Dihydrofolate + NADH + H+ (R00936, EC 1.5.1.3). Catalysed by dihydrofolate reductase: HW988_03120. Alternatively: Tetrahydrofolate + NADP+ <=> Dihydrofolate + NADPH + H+ (R00939, EC 1.5.1.3). Catalysed by dihydrofolate reductase: HW988_03120.

Further reactions:
- GTP => 2,5-Diamino-6-(5-phospho-D-ribosylamino)pyrimidin-4(3H)-one. GTP + 4 H2O <=> Formate + 2,5-Diamino-6-(5-phospho-D-ribosylamino)pyrimidin-4(3H)-one + 2 Orthophosphate (R00425, EC 3.5.4.25). Catalysed by 3,4-dihydroxy 2-butanone 4-phosphate synthase / GTP cyclohydrolase II: ribB (HW988_03840).
- 7,8-Dihydroneopterin 3'-triphosphate => 6-Pyruvoyltetrahydropterin. 7,8-Dihydroneopterin 3'-triphosphate <=> 6-Pyruvoyltetrahydropterin + Triphosphate (R04286, EC 4.2.3.12). Catalysed by 6-pyruvoyltetrahydropterin/6-carboxytetrahydropterin synthase: queD, HW988_09775, HW988_10305.
- Dihydrofolate <=> Folate. Dihydrofolate + NAD+ <=> Folate + NADH + H+ (R02235, EC 1.5.1.3). Catalysed by dihydrofolate reductase: HW988_03120.
- Folate => Tetrahydrofolate. Tetrahydrofolate + 2 NAD+ <=> Folate + 2 NADH + 2 H+ (R00937, EC 1.5.1.3). Catalysed by dihydrofolate reductase: HW988_03120.
- Folate => Tetrahydrofolate. Tetrahydrofolate + 2 NADP+ <=> Folate + 2 NADPH + 2 H+ (R00940, EC 1.5.1.3). Catalysed by dihydrofolate reductase: HW988_03120.
- Dihydrofolate <=> Folate. Dihydrofolate + NADP+ <=> Folate + NADPH + H+ (R02236, EC 1.5.1.3). Catalysed by dihydrofolate reductase: HW988_03120.
- Tetrahydrobiopterin => 4a-Hydroxytetrahydrobiopterin. L-Phenylalanine + Tetrahydrobiopterin + Oxygen <=> L-Tyrosine + 4a-Hydroxytetrahydrobiopterin (R07211, EC 1.14.16.1). Catalysed by phenylalanine-4-hydroxylase: HW988_17265.
- 4a-Hydroxytetrahydrobiopterin => Dihydrobiopterin. 4a-Hydroxytetrahydrobiopterin <=> Dihydrobiopterin + H2O (R04734, EC 4.2.1.96). Catalysed by 4a-hydroxytetrahydrobiopterin dehydratase: HW988_14960.
- 7,8-Dihydrobiopterin => Tetrahydrobiopterin. Tetrahydrobiopterin + NADP+ <=> 7,8-Dihydrobiopterin + NADPH + H+ (R11765, EC 1.5.1.3). Catalysed by dihydrofolate reductase: HW988_03120.
- 4-Amino-4-deoxychorismate => 4-Aminobenzoate. 4-Amino-4-deoxychorismate <=> 4-Aminobenzoate + Pyruvate (R05553, EC 4.1.3.38). Catalysed by 4-amino-4-deoxychorismate lyase: HW988_08820.

Modules complete in this genome:
- PreQ1 biosynthesis, GTP => 7-Aminomethyl-7-deazaguanine (M00988)
